Metabolic pathways - Pectobacterium atrosepticum JG10-08 (part 1 of 9)
KEGG pathway patr01100
Organism: Pectobacterium atrosepticum JG10-08 (Prokaryotes > Bacteria > Enterobacteria > Pectobacterium)
Derived from the reference map by orthology, which does not show that the pathway is active here.
Class: Pathway map

[Fatty acid biosynthesis, elongation (module M00083, complete in this genome)]
1. Acetyl-[acyl-carrier protein] + Malonyl-[acyl-carrier protein] <=> Acetoacetyl-[acp]. Acetyl-[acyl-carrier protein] + Malonyl-[acyl-carrier protein] <=> Acetoacetyl-[acp] + CO2 + Acyl-carrier protein (R04355, EC 2.3.1.179, 2.3.1.41). Catalysed by 3-oxoacyl-[acyl-carrier-protein] synthase I: EV46_15145, EV46_22370; 3-oxoacyl-[acyl-carrier-protein] synthase II: EV46_04890, EV46_08620, EV46_14450, EV46_22355.
2. Acetoacetyl-[acp] <=> (3R)-3-Hydroxybutanoyl-[acyl-carrier protein]. (3R)-3-Hydroxybutanoyl-[acyl-carrier protein] + NADP+ <=> Acetoacetyl-[acp] + NADPH + H+ (R04533, EC 1.1.1.100). Catalysed by 3-oxoacyl-[acyl-carrier protein] reductase: EV46_06075, EV46_06080, fabG (EV46_08610), fabG (EV46_22360).
3. (3R)-3-Hydroxybutanoyl-[acyl-carrier protein] <=> But-2-enoyl-[acyl-carrier protein]. (3R)-3-Hydroxybutanoyl-[acyl-carrier protein] <=> But-2-enoyl-[acyl-carrier protein] + H2O (R04428, EC 4.2.1.59). Catalysed by 3-hydroxyacyl-[acyl-carrier protein] dehydratase / trans-2-decenoyl-[acyl-carrier protein] isomerase: EV46_08355; 3-hydroxyacyl-[acyl-carrier-protein] dehydratase: EV46_05330.
4. But-2-enoyl-[acyl-carrier protein] <=> Butyryl-[acp]. Butyryl-[acp] + NAD+ <=> But-2-enoyl-[acyl-carrier protein] + NADH + H+ (R04429, EC 1.3.1.9). Catalysed by enoyl-[acyl-carrier protein] reductase I: EV46_09480. Alternatively: Butyryl-[acp] + NADP+ <=> But-2-enoyl-[acyl-carrier protein] + NADPH + H+ (R04430, EC 1.3.1.10). Catalysed by enoyl-[acyl-carrier protein] reductase I: EV46_09480.
5. Butyryl-[acp] + Malonyl-[acyl-carrier protein] <=> 3-Oxohexanoyl-[acp]. Butyryl-[acp] + Malonyl-[acyl-carrier protein] <=> 3-Oxohexanoyl-[acp] + CO2 + Acyl-carrier protein (R04952, EC 2.3.1.179, 2.3.1.41). Catalysed by 3-oxoacyl-[acyl-carrier-protein] synthase I: EV46_15145, EV46_22370; 3-oxoacyl-[acyl-carrier-protein] synthase II: EV46_04890, EV46_08620, EV46_14450, EV46_22355.
6. 3-Oxohexanoyl-[acp] <=> (3R)-3-Hydroxyhexanoyl-[acyl-carrier protein]. (3R)-3-Hydroxyhexanoyl-[acyl-carrier protein] + NADP+ <=> 3-Oxohexanoyl-[acp] + NADPH + H+ (R04953, EC 1.1.1.100). Catalysed by 3-oxoacyl-[acyl-carrier protein] reductase: EV46_06075, EV46_06080, fabG.
7. (3R)-3-Hydroxyhexanoyl-[acyl-carrier protein] <=> trans-Hex-2-enoyl-[acp]. (3R)-3-Hydroxyhexanoyl-[acyl-carrier protein] <=> trans-Hex-2-enoyl-[acp] + H2O (R04954, EC 4.2.1.59). Catalysed by 3-hydroxyacyl-[acyl-carrier protein] dehydratase / trans-2-decenoyl-[acyl-carrier protein] isomerase: EV46_08355; 3-hydroxyacyl-[acyl-carrier-protein] dehydratase: EV46_05330.
8. trans-Hex-2-enoyl-[acp] <=> Hexanoyl-[acp]. Hexanoyl-[acp] + NAD+ <=> trans-Hex-2-enoyl-[acp] + NADH + H+ (R04955, EC 1.3.1.9). Catalysed by enoyl-[acyl-carrier protein] reductase I: EV46_09480. Alternatively: Hexanoyl-[acp] + NADP+ <=> trans-Hex-2-enoyl-[acp] + NADPH + H+ (R04956, EC 1.3.1.10). Catalysed by enoyl-[acyl-carrier protein] reductase I: EV46_09480.
9. Hexanoyl-[acp] + Malonyl-[acyl-carrier protein] <=> 3-Oxooctanoyl-[acp]. Hexanoyl-[acp] + Malonyl-[acyl-carrier protein] <=> 3-Oxooctanoyl-[acp] + CO2 + Acyl-carrier protein (R04957, EC 2.3.1.179, 2.3.1.41). Catalysed by 3-oxoacyl-[acyl-carrier-protein] synthase I: EV46_15145, EV46_22370; 3-oxoacyl-[acyl-carrier-protein] synthase II: EV46_04890, EV46_08620, EV46_14450, EV46_22355.
10. 3-Oxooctanoyl-[acp] <=> (3R)-3-Hydroxyoctanoyl-[acyl-carrier protein]. (3R)-3-Hydroxyoctanoyl-[acyl-carrier protein] + NADP+ <=> 3-Oxooctanoyl-[acp] + NADPH + H+ (R04536, EC 1.1.1.100). Catalysed by 3-oxoacyl-[acyl-carrier protein] reductase: EV46_06075, EV46_06080, fabG.
11. (3R)-3-Hydroxyoctanoyl-[acyl-carrier protein] <=> trans-Oct-2-enoyl-[acp]. (3R)-3-Hydroxyoctanoyl-[acyl-carrier protein] <=> trans-Oct-2-enoyl-[acp] + H2O (R04537, EC 4.2.1.59). Catalysed by 3-hydroxyacyl-[acyl-carrier protein] dehydratase / trans-2-decenoyl-[acyl-carrier protein] isomerase: EV46_08355; 3-hydroxyacyl-[acyl-carrier-protein] dehydratase: EV46_05330.
12. trans-Oct-2-enoyl-[acp] <=> Octanoyl-[acp]. Octanoyl-[acp] + NAD+ <=> trans-Oct-2-enoyl-[acp] + NADH + H+ (R04958, EC 1.3.1.9). Catalysed by enoyl-[acyl-carrier protein] reductase I: EV46_09480. Alternatively: Octanoyl-[acp] + NADP+ <=> trans-Oct-2-enoyl-[acp] + NADPH + H+ (R04959, EC 1.3.1.10). Catalysed by enoyl-[acyl-carrier protein] reductase I: EV46_09480.
13. Octanoyl-[acp] + Malonyl-[acyl-carrier protein] <=> 3-Oxodecanoyl-[acp]. Octanoyl-[acp] + Malonyl-[acyl-carrier protein] <=> 3-Oxodecanoyl-[acp] + CO2 + Acyl-carrier protein (R04960, EC 2.3.1.179, 2.3.1.41). Catalysed by 3-oxoacyl-[acyl-carrier-protein] synthase I: EV46_15145, EV46_22370; 3-oxoacyl-[acyl-carrier-protein] synthase II: EV46_04890, EV46_08620, EV46_14450, EV46_22355.
14. 3-Oxodecanoyl-[acp] <=> (3R)-3-Hydroxydecanoyl-[acyl-carrier protein]. (3R)-3-Hydroxydecanoyl-[acyl-carrier protein] + NADP+ <=> 3-Oxodecanoyl-[acp] + NADPH (R04534, EC 1.1.1.100). Catalysed by 3-oxoacyl-[acyl-carrier protein] reductase: EV46_06075, EV46_06080, fabG.
15. (3R)-3-Hydroxydecanoyl-[acyl-carrier protein] <=> trans-Dec-2-enoyl-[acp]. (3R)-3-Hydroxydecanoyl-[acyl-carrier protein] <=> trans-Dec-2-enoyl-[acp] + H2O (R04535, EC 4.2.1.59). Catalysed by 3-hydroxyacyl-[acyl-carrier protein] dehydratase / trans-2-decenoyl-[acyl-carrier protein] isomerase: EV46_08355; 3-hydroxyacyl-[acyl-carrier-protein] dehydratase: EV46_05330.
16. trans-Dec-2-enoyl-[acp] <=> Decanoyl-[acp]. Decanoyl-[acp] + NAD+ <=> trans-Dec-2-enoyl-[acp] + NADH + H+ (R04961, EC 1.3.1.9). Catalysed by enoyl-[acyl-carrier protein] reductase I: EV46_09480. Alternatively: Decanoyl-[acp] + NADP+ <=> trans-Dec-2-enoyl-[acp] + NADPH + H+ (R04962, EC 1.3.1.10). Catalysed by enoyl-[acyl-carrier protein] reductase I: EV46_09480.
17. Decanoyl-[acp] + Malonyl-[acyl-carrier protein] <=> 3-Oxododecanoyl-[acp]. Decanoyl-[acp] + Malonyl-[acyl-carrier protein] <=> 3-Oxododecanoyl-[acp] + CO2 + Acyl-carrier protein (R04963, EC 2.3.1.179, 2.3.1.41). Catalysed by 3-oxoacyl-[acyl-carrier-protein] synthase I: EV46_15145, EV46_22370; 3-oxoacyl-[acyl-carrier-protein] synthase II: EV46_04890, EV46_08620, EV46_14450, EV46_22355.
18. 3-Oxododecanoyl-[acp] <=> (3R)-3-Hydroxydodecanoyl-[acyl-carrier protein]. (3R)-3-Hydroxydodecanoyl-[acyl-carrier protein] + NADP+ <=> 3-Oxododecanoyl-[acp] + NADPH + H+ (R04964, EC 1.1.1.100). Catalysed by 3-oxoacyl-[acyl-carrier protein] reductase: EV46_06075, EV46_06080, fabG.
19. (3R)-3-Hydroxydodecanoyl-[acyl-carrier protein] <=> trans-Dodec-2-enoyl-[acp]. (3R)-3-Hydroxydodecanoyl-[acyl-carrier protein] <=> trans-Dodec-2-enoyl-[acp] + H2O (R04965, EC 4.2.1.59). Catalysed by 3-hydroxyacyl-[acyl-carrier protein] dehydratase / trans-2-decenoyl-[acyl-carrier protein] isomerase: EV46_08355; 3-hydroxyacyl-[acyl-carrier-protein] dehydratase: EV46_05330.
20. trans-Dodec-2-enoyl-[acp] <=> Dodecanoyl-[acyl-carrier protein]. Dodecanoyl-[acyl-carrier protein] + NAD+ <=> trans-Dodec-2-enoyl-[acp] + NADH + H+ (R04724, EC 1.3.1.9). Catalysed by enoyl-[acyl-carrier protein] reductase I: EV46_09480. Alternatively: Dodecanoyl-[acyl-carrier protein] + NADP+ <=> trans-Dodec-2-enoyl-[acp] + NADPH + H+ (R04725, EC 1.3.1.10). Catalysed by enoyl-[acyl-carrier protein] reductase I: EV46_09480.
21. Dodecanoyl-[acyl-carrier protein] + Malonyl-[acyl-carrier protein] <=> 3-Oxotetradecanoyl-[acp]. Dodecanoyl-[acyl-carrier protein] + Malonyl-[acyl-carrier protein] <=> 3-Oxotetradecanoyl-[acp] + CO2 + Acyl-carrier protein (R04726, EC 2.3.1.179, 2.3.1.41). Catalysed by 3-oxoacyl-[acyl-carrier-protein] synthase I: EV46_15145, EV46_22370; 3-oxoacyl-[acyl-carrier-protein] synthase II: EV46_04890, EV46_08620, EV46_14450, EV46_22355.
22. 3-Oxotetradecanoyl-[acp] <=> (3R)-3-Hydroxytetradecanoyl-[acyl-carrier protein]. (3R)-3-Hydroxytetradecanoyl-[acyl-carrier protein] + NADP+ <=> 3-Oxotetradecanoyl-[acp] + NADPH + H+ (R04566, EC 1.1.1.100). Catalysed by 3-oxoacyl-[acyl-carrier protein] reductase: EV46_06075, EV46_06080, fabG.
23. (3R)-3-Hydroxytetradecanoyl-[acyl-carrier protein] <=> trans-Tetradec-2-enoyl-[acp]. (3R)-3-Hydroxytetradecanoyl-[acyl-carrier protein] <=> trans-Tetradec-2-enoyl-[acp] + H2O (R04568, EC 4.2.1.59). Catalysed by 3-hydroxyacyl-[acyl-carrier protein] dehydratase / trans-2-decenoyl-[acyl-carrier protein] isomerase: EV46_08355; 3-hydroxyacyl-[acyl-carrier-protein] dehydratase: EV46_05330.
24. trans-Tetradec-2-enoyl-[acp] <=> Tetradecanoyl-[acp]. Tetradecanoyl-[acp] + NAD+ <=> trans-Tetradec-2-enoyl-[acp] + NADH + H+ (R04966, EC 1.3.1.9). Catalysed by enoyl-[acyl-carrier protein] reductase I: EV46_09480. Alternatively: Tetradecanoyl-[acp] + NADP+ <=> trans-Tetradec-2-enoyl-[acp] + NADPH + H+ (R04967, EC 1.3.1.10). Catalysed by enoyl-[acyl-carrier protein] reductase I: EV46_09480.
25. Tetradecanoyl-[acp] + Malonyl-[acyl-carrier protein] <=> 3-Oxohexadecanoyl-[acp]. Tetradecanoyl-[acp] + Malonyl-[acyl-carrier protein] <=> 3-Oxohexadecanoyl-[acp] + CO2 + Acyl-carrier protein (R04968, EC 2.3.1.179, 2.3.1.41). Catalysed by 3-oxoacyl-[acyl-carrier-protein] synthase I: EV46_15145, EV46_22370; 3-oxoacyl-[acyl-carrier-protein] synthase II: EV46_04890, EV46_08620, EV46_14450, EV46_22355.
26. 3-Oxohexadecanoyl-[acp] <=> (3R)-3-Hydroxypalmitoyl-[acyl-carrier protein]. (3R)-3-Hydroxypalmitoyl-[acyl-carrier protein] + NADP+ <=> 3-Oxohexadecanoyl-[acp] + NADPH + H+ (R04543, EC 1.1.1.100). Catalysed by 3-oxoacyl-[acyl-carrier protein] reductase: EV46_06075, EV46_06080, fabG.
27. (3R)-3-Hydroxypalmitoyl-[acyl-carrier protein] <=> trans-Hexadec-2-enoyl-[acp]. (3R)-3-Hydroxypalmitoyl-[acyl-carrier protein] <=> trans-Hexadec-2-enoyl-[acp] + H2O (R04544, EC 4.2.1.59). Catalysed by 3-hydroxyacyl-[acyl-carrier protein] dehydratase / trans-2-decenoyl-[acyl-carrier protein] isomerase: EV46_08355; 3-hydroxyacyl-[acyl-carrier-protein] dehydratase: EV46_05330.
28. trans-Hexadec-2-enoyl-[acp] <=> Hexadecanoyl-[acp]. Hexadecanoyl-[acp] + NAD+ <=> trans-Hexadec-2-enoyl-[acp] + NADH + H+ (R04969, EC 1.3.1.9). Catalysed by enoyl-[acyl-carrier protein] reductase I: EV46_09480. Alternatively: Hexadecanoyl-[acp] + NADP+ <=> trans-Hexadec-2-enoyl-[acp] + NADPH + H+ (R04970, EC 1.3.1.10). Catalysed by enoyl-[acyl-carrier protein] reductase I: EV46_09480.

[beta-Oxidation (module M00087, complete in this genome)]
1. Palmitoyl-CoA <=> trans-Hexadec-2-enoyl-CoA. Palmitoyl-CoA + FAD <=> trans-Hexadec-2-enoyl-CoA + FADH2 (R01279, EC 1.3.99.-). Catalysed by acyl-CoA dehydrogenase: fadE (EV46_17195).
2. trans-Hexadec-2-enoyl-CoA <=> (S)-3-Hydroxyhexadecanoyl-CoA. (S)-3-Hydroxyhexadecanoyl-CoA <=> trans-Hexadec-2-enoyl-CoA + H2O (R04738, EC 4.2.1.17). Catalysed by 3-hydroxyacyl-CoA dehydrogenase / enoyl-CoA hydratase / 3-hydroxybutyryl-CoA epimerase: fadJ (EV46_15220); 3-hydroxyacyl-CoA dehydrogenase / enoyl-CoA hydratase / 3-hydroxybutyryl-CoA epimerase / enoyl-CoA isomerase: fadB (EV46_01080).
3. (S)-3-Hydroxyhexadecanoyl-CoA <=> 3-Oxopalmitoyl-CoA. (S)-3-Hydroxyhexadecanoyl-CoA + NAD+ <=> 3-Oxopalmitoyl-CoA + NADH + H+ (R04737, EC 1.1.1.35). Catalysed by 3-hydroxyacyl-CoA dehydrogenase / enoyl-CoA hydratase / 3-hydroxybutyryl-CoA epimerase: fadJ; 3-hydroxyacyl-CoA dehydrogenase / enoyl-CoA hydratase / 3-hydroxybutyryl-CoA epimerase / enoyl-CoA isomerase: fadB.
4. 3-Oxopalmitoyl-CoA <=> Tetradecanoyl-CoA + Acetyl-CoA. Tetradecanoyl-CoA + Acetyl-CoA <=> CoA + 3-Oxopalmitoyl-CoA (R03991, EC 2.3.1.16). Catalysed by acetyl-CoA acyltransferase: fadA (EV46_01075), EV46_15225.
5. Tetradecanoyl-CoA <=> trans-Tetradec-2-enoyl-CoA. Tetradecanoyl-CoA + FAD <=> trans-Tetradec-2-enoyl-CoA + FADH2 (R03990, EC 1.3.99.-). Catalysed by acyl-CoA dehydrogenase: fadE.
6. trans-Tetradec-2-enoyl-CoA <=> (S)-3-Hydroxytetradecanoyl-CoA. (S)-3-Hydroxytetradecanoyl-CoA <=> trans-Tetradec-2-enoyl-CoA + H2O (R04740, EC 4.2.1.17). Catalysed by 3-hydroxyacyl-CoA dehydrogenase / enoyl-CoA hydratase / 3-hydroxybutyryl-CoA epimerase: fadJ; 3-hydroxyacyl-CoA dehydrogenase / enoyl-CoA hydratase / 3-hydroxybutyryl-CoA epimerase / enoyl-CoA isomerase: fadB.
7. (S)-3-Hydroxytetradecanoyl-CoA <=> 3-Oxotetradecanoyl-CoA. (S)-3-Hydroxytetradecanoyl-CoA + NAD+ <=> 3-Oxotetradecanoyl-CoA + NADH (R04739, EC 1.1.1.35). Catalysed by 3-hydroxyacyl-CoA dehydrogenase / enoyl-CoA hydratase / 3-hydroxybutyryl-CoA epimerase: fadJ; 3-hydroxyacyl-CoA dehydrogenase / enoyl-CoA hydratase / 3-hydroxybutyryl-CoA epimerase / enoyl-CoA isomerase: fadB.
8. 3-Oxotetradecanoyl-CoA <=> Lauroyl-CoA + Acetyl-CoA. Lauroyl-CoA + Acetyl-CoA <=> CoA + 3-Oxotetradecanoyl-CoA (R03858, EC 2.3.1.16). Catalysed by acetyl-CoA acyltransferase: fadA, EV46_15225.
9. Lauroyl-CoA <=> 2-trans-Dodecenoyl-CoA. Lauroyl-CoA + FAD <=> 2-trans-Dodecenoyl-CoA + FADH2 (R03857, EC 1.3.99.-). Catalysed by acyl-CoA dehydrogenase: fadE.
10. 2-trans-Dodecenoyl-CoA <=> (S)-3-Hydroxydodecanoyl-CoA. (S)-3-Hydroxydodecanoyl-CoA <=> 2-trans-Dodecenoyl-CoA + H2O (R04170, EC 4.2.1.17). Catalysed by 3-hydroxyacyl-CoA dehydrogenase / enoyl-CoA hydratase / 3-hydroxybutyryl-CoA epimerase: fadJ; 3-hydroxyacyl-CoA dehydrogenase / enoyl-CoA hydratase / 3-hydroxybutyryl-CoA epimerase / enoyl-CoA isomerase: fadB.
11. (S)-3-Hydroxydodecanoyl-CoA <=> 3-Oxododecanoyl-CoA. (S)-3-Hydroxydodecanoyl-CoA + NAD+ <=> 3-Oxododecanoyl-CoA + NADH + H+ (R04741, EC 1.1.1.35). Catalysed by 3-hydroxyacyl-CoA dehydrogenase / enoyl-CoA hydratase / 3-hydroxybutyryl-CoA epimerase: fadJ; 3-hydroxyacyl-CoA dehydrogenase / enoyl-CoA hydratase / 3-hydroxybutyryl-CoA epimerase / enoyl-CoA isomerase: fadB.
12. 3-Oxododecanoyl-CoA <=> Decanoyl-CoA + Acetyl-CoA. Decanoyl-CoA + Acetyl-CoA <=> CoA + 3-Oxododecanoyl-CoA (R04742, EC 2.3.1.16). Catalysed by acetyl-CoA acyltransferase: fadA, EV46_15225.
13. Decanoyl-CoA <=> trans-Dec-2-enoyl-CoA. Decanoyl-CoA + FAD <=> trans-Dec-2-enoyl-CoA + FADH2 (R04754, EC 1.3.99.-). Catalysed by acyl-CoA dehydrogenase: fadE.
14. trans-Dec-2-enoyl-CoA <=> (S)-Hydroxydecanoyl-CoA. (S)-Hydroxydecanoyl-CoA <=> trans-Dec-2-enoyl-CoA + H2O (R04744, EC 4.2.1.17). Catalysed by 3-hydroxyacyl-CoA dehydrogenase / enoyl-CoA hydratase / 3-hydroxybutyryl-CoA epimerase: fadJ; 3-hydroxyacyl-CoA dehydrogenase / enoyl-CoA hydratase / 3-hydroxybutyryl-CoA epimerase / enoyl-CoA isomerase: fadB.
15. (S)-Hydroxydecanoyl-CoA <=> 3-Oxodecanoyl-CoA. Reaction R04743. No gene is listed for this step.
16. 3-Oxodecanoyl-CoA <=> Octanoyl-CoA + Acetyl-CoA. Octanoyl-CoA + Acetyl-CoA <=> CoA + 3-Oxodecanoyl-CoA (R03778, EC 2.3.1.16). Catalysed by acetyl-CoA acyltransferase: fadA, EV46_15225.
17. Octanoyl-CoA <=> trans-Oct-2-enoyl-CoA. Octanoyl-CoA + FAD <=> trans-Oct-2-enoyl-CoA + FADH2 (R03777, EC 1.3.99.-). Catalysed by acyl-CoA dehydrogenase: fadE.
18. trans-Oct-2-enoyl-CoA <=> (S)-3-Hydroxyoctanoyl-CoA. (S)-3-Hydroxyoctanoyl-CoA <=> trans-Oct-2-enoyl-CoA + H2O (R04746, EC 4.2.1.17). Catalysed by 3-hydroxyacyl-CoA dehydrogenase / enoyl-CoA hydratase / 3-hydroxybutyryl-CoA epimerase: fadJ; 3-hydroxyacyl-CoA dehydrogenase / enoyl-CoA hydratase / 3-hydroxybutyryl-CoA epimerase / enoyl-CoA isomerase: fadB.
19. (S)-3-Hydroxyoctanoyl-CoA <=> 3-Oxooctanoyl-CoA. (S)-3-Hydroxyoctanoyl-CoA + NAD+ <=> 3-Oxooctanoyl-CoA + NADH + H+ (R04745, EC 1.1.1.35). Catalysed by 3-hydroxyacyl-CoA dehydrogenase / enoyl-CoA hydratase / 3-hydroxybutyryl-CoA epimerase: fadJ; 3-hydroxyacyl-CoA dehydrogenase / enoyl-CoA hydratase / 3-hydroxybutyryl-CoA epimerase / enoyl-CoA isomerase: fadB.
20. 3-Oxooctanoyl-CoA <=> Hexanoyl-CoA + Acetyl-CoA. Hexanoyl-CoA + Acetyl-CoA <=> CoA + 3-Oxooctanoyl-CoA (R04747, EC 2.3.1.16). Catalysed by acetyl-CoA acyltransferase: fadA, EV46_15225.
21. Hexanoyl-CoA <=> trans-Hex-2-enoyl-CoA. Hexanoyl-CoA + FAD <=> trans-Hex-2-enoyl-CoA + FADH2 (R04751, EC 1.3.99.-). Catalysed by acyl-CoA dehydrogenase: fadE.
22. trans-Hex-2-enoyl-CoA <=> (S)-Hydroxyhexanoyl-CoA. (S)-Hydroxyhexanoyl-CoA <=> trans-Hex-2-enoyl-CoA + H2O (R04749, EC 4.2.1.17). Catalysed by 3-hydroxyacyl-CoA dehydrogenase / enoyl-CoA hydratase / 3-hydroxybutyryl-CoA epimerase: fadJ; 3-hydroxyacyl-CoA dehydrogenase / enoyl-CoA hydratase / 3-hydroxybutyryl-CoA epimerase / enoyl-CoA isomerase: fadB.
23. (S)-Hydroxyhexanoyl-CoA <=> 3-Oxohexanoyl-CoA. (S)-Hydroxyhexanoyl-CoA + NAD+ <=> 3-Oxohexanoyl-CoA + NADH + H+ (R04748, EC 1.1.1.35). Catalysed by 3-hydroxyacyl-CoA dehydrogenase / enoyl-CoA hydratase / 3-hydroxybutyryl-CoA epimerase: fadJ; 3-hydroxyacyl-CoA dehydrogenase / enoyl-CoA hydratase / 3-hydroxybutyryl-CoA epimerase / enoyl-CoA isomerase: fadB.
24. 3-Oxohexanoyl-CoA <=> Butanoyl-CoA + Acetyl-CoA. Acetyl-CoA + Butanoyl-CoA <=> CoA + 3-Oxohexanoyl-CoA (R01177, EC 2.3.1.16, 2.3.1.9). Catalysed by acetyl-CoA C-acetyltransferase: EV46_06450; acetyl-CoA acyltransferase: fadA, EV46_15225.
25. Butanoyl-CoA <=> Crotonoyl-CoA. Butanoyl-CoA + FAD <=> FADH2 + Crotonoyl-CoA (R01175, EC 1.3.99.-). Catalysed by acyl-CoA dehydrogenase: fadE.
26. Crotonoyl-CoA <=> (S)-3-Hydroxybutanoyl-CoA. (S)-3-Hydroxybutanoyl-CoA <=> Crotonoyl-CoA + H2O (R03026, EC 4.2.1.17). Catalysed by 3-hydroxyacyl-CoA dehydrogenase / enoyl-CoA hydratase / 3-hydroxybutyryl-CoA epimerase: fadJ; 3-hydroxyacyl-CoA dehydrogenase / enoyl-CoA hydratase / 3-hydroxybutyryl-CoA epimerase / enoyl-CoA isomerase: fadB.
27. (S)-3-Hydroxybutanoyl-CoA <=> Acetoacetyl-CoA. (S)-3-Hydroxybutanoyl-CoA + NAD+ <=> Acetoacetyl-CoA + NADH + H+ (R01975, EC 1.1.1.35). Catalysed by 3-hydroxyacyl-CoA dehydrogenase / enoyl-CoA hydratase / 3-hydroxybutyryl-CoA epimerase: fadJ; 3-hydroxyacyl-CoA dehydrogenase / enoyl-CoA hydratase / 3-hydroxybutyryl-CoA epimerase / enoyl-CoA isomerase: fadB.
28. Acetoacetyl-CoA <=> Acetyl-CoA. 2 Acetyl-CoA <=> CoA + Acetoacetyl-CoA (R00238, EC 2.3.1.16, 2.3.1.9). Catalysed by acetyl-CoA C-acetyltransferase: EV46_06450; acetyl-CoA acyltransferase: fadA, EV46_15225.

[Tetrahydrofolate biosynthesis, GTP => THF (module M00126, complete in this genome)]
1. GTP <=> Formamidopyrimidine nucleoside triphosphate. GTP + H2O <=> Formamidopyrimidine nucleoside triphosphate (R00428, EC 3.5.4.16). Catalysed by GTP cyclohydrolase IA: folE (EV46_13245).
2. Formamidopyrimidine nucleoside triphosphate <=> 2,5-Diaminopyrimidine nucleoside triphosphate. Formamidopyrimidine nucleoside triphosphate + H2O <=> 2,5-Diaminopyrimidine nucleoside triphosphate + Formate (R05046, EC 3.5.4.16). Catalysed by GTP cyclohydrolase IA: folE.
3. 2,5-Diaminopyrimidine nucleoside triphosphate <=> 2,5-Diamino-6-(5'-triphosphoryl-3',4'-trihydroxy-2'-oxopentyl)-amino-4-oxopyrimidine (R05048, EC 3.5.4.16). Catalysed by GTP cyclohydrolase IA: folE.
4. 2,5-Diamino-6-(5'-triphosphoryl-3',4'-trihydroxy-2'-oxopentyl)-amino-4-oxopyrimidine <=> 7,8-Dihydroneopterin 3'-triphosphate. 7,8-Dihydroneopterin 3'-triphosphate + H2O <=> 2,5-Diamino-6-(5'-triphosphoryl-3',4'-trihydroxy-2'-oxopentyl)-amino-4-oxopyrimidine (R04639, EC 3.5.4.16). Catalysed by GTP cyclohydrolase IA: folE.
5. 7,8-Dihydroneopterin 3'-triphosphate <=> Dihydroneopterin phosphate. 7,8-Dihydroneopterin 3'-triphosphate + H2O <=> Dihydroneopterin phosphate + Diphosphate (R04638, EC 3.6.1.67). Catalysed by dihydroneopterin triphosphate diphosphatase: nudB (EV46_12020).
6. Dihydroneopterin phosphate <=> 7,8-Dihydroneopterin. Reaction R04621. No gene is listed for this step.
  Alternative to steps 5-6: 7,8-Dihydroneopterin 3'-triphosphate <=> 7,8-Dihydroneopterin. 7,8-Dihydroneopterin 3'-triphosphate + 3 H2O <=> 7,8-Dihydroneopterin + 3 Orthophosphate (R04620, EC 3.1.3.1). Catalysed by alkaline phosphatase: EV46_20555.
7. 7,8-Dihydroneopterin <=> 6-(Hydroxymethyl)-7,8-dihydropterin. 7,8-Dihydroneopterin <=> Glycolaldehyde + 6-(Hydroxymethyl)-7,8-dihydropterin (R03504, EC 4.1.2.25). Catalysed by 7,8-dihydroneopterin aldolase/epimerase/oxygenase: folB (EV46_17815).
8. 6-(Hydroxymethyl)-7,8-dihydropterin <=> 6-Hydroxymethyl-7,8-dihydropterin diphosphate. ATP + 6-(Hydroxymethyl)-7,8-dihydropterin <=> AMP + 6-Hydroxymethyl-7,8-dihydropterin diphosphate (R03503, EC 2.7.6.3). Catalysed by 2-amino-4-hydroxy-6-hydroxymethyldihydropteridine diphosphokinase: EV46_16490.
9. From the product of step 7: 6-(Hydroxymethyl)-7,8-dihydropterin <=> Dihydropteroate. 6-(Hydroxymethyl)-7,8-dihydropterin + 4-Aminobenzoate <=> Dihydropteroate + H2O (R03066, EC 2.5.1.15). Catalysed by dihydropteroate synthase: folP (EV46_03020).
10. From the product of step 8: 6-Hydroxymethyl-7,8-dihydropterin diphosphate <=> Dihydropteroate. 6-Hydroxymethyl-7,8-dihydropterin diphosphate + 4-Aminobenzoate <=> Diphosphate + Dihydropteroate (R03067, EC 2.5.1.15). Catalysed by dihydropteroate synthase: folP.
11. Dihydropteroate <=> Dihydrofolate. ATP + Dihydropteroate + L-Glutamate <=> ADP + Orthophosphate + Dihydrofolate (R02237, EC 6.3.2.12, 6.3.2.17). Catalysed by dihydrofolate synthase / folylpolyglutamate synthase: EV46_15100.
12. Dihydrofolate <=> Tetrahydrofolate. Tetrahydrofolate + NAD+ <=> Dihydrofolate + NADH + H+ (R00936, EC 1.5.1.3). Catalysed by dihydrofolate reductase: folA (EV46_18955); dihydromonapterin reductase / dihydrofolate reductase: EV46_09715. Alternatively: Tetrahydrofolate + NADP+ <=> Dihydrofolate + NADPH + H+ (R00939, EC 1.5.1.3). Catalysed by dihydrofolate reductase: folA; dihydromonapterin reductase / dihydrofolate reductase: EV46_09715.

[Citrate cycle (TCA cycle, Krebs cycle) (module M00009, complete in this genome)]
1. Acetyl-CoA + Oxaloacetate <=> Citrate. Citrate + CoA <=> Acetyl-CoA + H2O + Oxaloacetate (R00351, EC 2.3.3.1). Catalysed by citrate synthase: gltA (EV46_06855), gltA (EV46_20510).
2. Citrate <=> Isocitrate. Citrate <=> cis-Aconitate + H2O (R01325, EC 4.2.1.3). Catalysed by aconitate hydratase 2 / 2-methylisocitrate dehydratase: EV46_18525; aconitate hydratase A / 2-methylisocitrate dehydratase: EV46_09330. Then: Isocitrate <=> cis-Aconitate + H2O (R01900, EC 4.2.1.3). Catalysed by aconitate hydratase 2 / 2-methylisocitrate dehydratase: EV46_18525; aconitate hydratase A / 2-methylisocitrate dehydratase: EV46_09330. Alternatively: Citrate <=> Isocitrate (R01324, EC 4.2.1.3). Catalysed by aconitate hydratase 2 / 2-methylisocitrate dehydratase: EV46_18525; aconitate hydratase A / 2-methylisocitrate dehydratase: EV46_09330.
3. Isocitrate <=> 2-Oxoglutarate. Isocitrate + NADP+ <=> Oxalosuccinate + NADPH + H+ (R01899, EC 1.1.1.42). Catalysed by isocitrate dehydrogenase: EV46_11750. Then: Oxalosuccinate <=> 2-Oxoglutarate + CO2 (R00268, EC 1.1.1.42). Catalysed by isocitrate dehydrogenase: EV46_11750. Alternatively: Isocitrate + NADP+ <=> 2-Oxoglutarate + CO2 + NADPH + H+ (R00267, EC 1.1.1.42). Catalysed by isocitrate dehydrogenase: EV46_11750.
4. 2-Oxoglutarate + Enzyme N6-(lipoyl)lysine => [Dihydrolipoyllysine-residue succinyltransferase] S-succinyldihydrolipoyllysine. 2-Oxoglutarate + Thiamin diphosphate <=> 3-Carboxy-1-hydroxypropyl-ThPP + CO2 (R00621, EC 1.2.4.2). Catalysed by 2-oxoglutarate dehydrogenase E1 component: EV46_06880. Then: 3-Carboxy-1-hydroxypropyl-ThPP + Enzyme N6-(lipoyl)lysine <=> [Dihydrolipoyllysine-residue succinyltransferase] S-succinyldihydrolipoyllysine + Thiamin diphosphate (R03316, EC 1.2.4.2). Catalysed by 2-oxoglutarate dehydrogenase E1 component: EV46_06880. Alternatively: 2-Oxoglutarate + Enzyme N6-(lipoyl)lysine <=> [Dihydrolipoyllysine-residue succinyltransferase] S-succinyldihydrolipoyllysine + CO2 (R01700, EC 1.2.4.2). Catalysed by 2-oxoglutarate dehydrogenase E1 component: EV46_06880.
5. [Dihydrolipoyllysine-residue succinyltransferase] S-succinyldihydrolipoyllysine => Succinyl-CoA + Enzyme N6-(dihydrolipoyl)lysine. Succinyl-CoA + Enzyme N6-(dihydrolipoyl)lysine <=> CoA + [Dihydrolipoyllysine-residue succinyltransferase] S-succinyldihydrolipoyllysine (R02570, EC 2.3.1.61). Catalysed by 2-oxoglutarate dehydrogenase E2 component (dihydrolipoamide succinyltransferase): EV46_06885.
6. Enzyme N6-(dihydrolipoyl)lysine <=> Enzyme N6-(lipoyl)lysine. Enzyme N6-(dihydrolipoyl)lysine + NAD+ <=> Enzyme N6-(lipoyl)lysine + NADH + H+ (R07618, EC 1.8.1.4). Catalysed by dihydrolipoyl dehydrogenase: EV46_18565.
7. Succinyl-CoA <=> Succinate. ATP + Succinate + CoA <=> ADP + Orthophosphate + Succinyl-CoA (R00405, EC 6.2.1.5). Catalysed by succinyl-CoA synthetase alpha subunit: EV46_06895; succinyl-CoA synthetase beta subunit: sucC (EV46_06890).
8. Succinate <=> Fumarate. Quinone + Succinate <=> Hydroquinone + Fumarate (R02164, EC 1.3.5.1). Catalysed by succinate dehydrogenase flavoprotein subunit: sdhA (EV46_06870); succinate dehydrogenase iron-sulfur subunit: sdhB (EV46_06875); succinate dehydrogenase cytochrome b subunit: EV46_06860; succinate dehydrogenase membrane anchor subunit: sdhD (EV46_06865); succinate dehydrogenase flavoprotein subunit: EV46_19475; succinate dehydrogenase iron-sulfur subunit: EV46_19480; succinate dehydrogenase subunit C: EV46_19485; succinate dehydrogenase subunit D: EV46_19490.
9. Fumarate <=> (S)-Malate. (S)-Malate <=> Fumarate + H2O (R01082, EC 4.2.1.2). Catalysed by fumarate hydratase, class I: EV46_04170; fumarate hydratase, class II: fumC (EV46_10865).
10. (S)-Malate <=> Oxaloacetate. (S)-Malate + NAD+ <=> Oxaloacetate + NADH + H+ (R00342, EC 1.1.1.37). Catalysed by malate dehydrogenase: EV46_02950. Alternatively: (S)-Malate + Quinone <=> Oxaloacetate + Hydroquinone (R00361, EC 1.1.5.4). Catalysed by malate dehydrogenase (quinone): EV46_15240.

[De novo purine biosynthesis, PRPP + glutamine => IMP (module M00048, complete in this genome)]
1. 5-Phospho-alpha-D-ribose 1-diphosphate + L-Glutamine <=> 5-Phosphoribosylamine. 5-Phosphoribosylamine + Diphosphate + L-Glutamate <=> L-Glutamine + 5-Phospho-alpha-D-ribose 1-diphosphate + H2O (R01072, EC 2.4.2.14). Catalysed by amidophosphoribosyltransferase: EV46_15085.
2. 5-Phosphoribosylamine <=> 5'-Phosphoribosylglycinamide. ATP + 5-Phosphoribosylamine + Glycine <=> ADP + Orthophosphate + 5'-Phosphoribosylglycinamide (R04144, EC 6.3.4.13). Catalysed by phosphoribosylamine---glycine ligase: EV46_01300.
3. 5'-Phosphoribosylglycinamide <=> 5'-Phosphoribosyl-N-formylglycinamide. 10-Formyltetrahydrofolate + 5'-Phosphoribosylglycinamide <=> Tetrahydrofolate + 5'-Phosphoribosyl-N-formylglycinamide (R04325, EC 2.1.2.2). Catalysed by phosphoribosylglycinamide formyltransferase 1: purN (EV46_06300). Alternatively: Formate + ATP + 5'-Phosphoribosylglycinamide <=> ADP + Orthophosphate + 5'-Phosphoribosyl-N-formylglycinamide (R06974, EC 6.3.1.21). Catalysed by phosphoribosylglycinamide formyltransferase 2: EV46_11930.
4. 5'-Phosphoribosyl-N-formylglycinamide <=> 2-(Formamido)-N1-(5'-phosphoribosyl)acetamidine. ATP + 5'-Phosphoribosyl-N-formylglycinamide + L-Glutamine + H2O <=> ADP + Orthophosphate + 2-(Formamido)-N1-(5'-phosphoribosyl)acetamidine + L-Glutamate (R04463, EC 6.3.5.3). Catalysed by phosphoribosylformylglycinamidine synthase: EV46_16155.
5. 2-(Formamido)-N1-(5'-phosphoribosyl)acetamidine <=> Aminoimidazole ribotide. ATP + 2-(Formamido)-N1-(5'-phosphoribosyl)acetamidine <=> ADP + Orthophosphate + Aminoimidazole ribotide (R04208, EC 6.3.3.1). Catalysed by phosphoribosylformylglycinamidine cyclo-ligase: EV46_06305.
6. Aminoimidazole ribotide <=> 5-Carboxyamino-1-(5-phospho-D-ribosyl)imidazole. ATP + Aminoimidazole ribotide + HCO3- <=> ADP + Orthophosphate + 5-Carboxyamino-1-(5-phospho-D-ribosyl)imidazole (R07404, EC 6.3.4.18). Catalysed by 5-(carboxyamino)imidazole ribonucleotide synthase: EV46_15625.
7. 5-Carboxyamino-1-(5-phospho-D-ribosyl)imidazole <=> 1-(5-Phospho-D-ribosyl)-5-amino-4-imidazolecarboxylate (R07405, EC 5.4.99.18). Catalysed by 5-(carboxyamino)imidazole ribonucleotide mutase: purE (EV46_15620).
8. 1-(5-Phospho-D-ribosyl)-5-amino-4-imidazolecarboxylate <=> 1-(5'-Phosphoribosyl)-5-amino-4-(N-succinocarboxamide)-imidazole. ATP + 1-(5-Phospho-D-ribosyl)-5-amino-4-imidazolecarboxylate + L-Aspartate <=> ADP + Orthophosphate + 1-(5'-Phosphoribosyl)-5-amino-4-(N-succinocarboxamide)-imidazole (R04591, EC 6.3.2.6). Catalysed by phosphoribosylaminoimidazole-succinocarboxamide synthase: EV46_06355.
9. 1-(5'-Phosphoribosyl)-5-amino-4-(N-succinocarboxamide)-imidazole <=> 1-(5'-Phosphoribosyl)-5-amino-4-imidazolecarboxamide. 1-(5'-Phosphoribosyl)-5-amino-4-(N-succinocarboxamide)-imidazole <=> Fumarate + 1-(5'-Phosphoribosyl)-5-amino-4-imidazolecarboxamide (R04559, EC 4.3.2.2). Catalysed by adenylosuccinate lyase: EV46_11775, EV46_20915.
10. 1-(5'-Phosphoribosyl)-5-amino-4-imidazolecarboxamide <=> 1-(5'-Phosphoribosyl)-5-formamido-4-imidazolecarboxamide. 10-Formyltetrahydrofolate + 1-(5'-Phosphoribosyl)-5-amino-4-imidazolecarboxamide <=> Tetrahydrofolate + 1-(5'-Phosphoribosyl)-5-formamido-4-imidazolecarboxamide (R04560, EC 2.1.2.3). Catalysed by phosphoribosylaminoimidazolecarboxamide formyltransferase / IMP cyclohydrolase: purH (EV46_01305).
